One subsystem of Roseburia intestinalis L1-82 (danielriosgarza/hungerGamesModel), a genome-scale metabolic model of Roseburia intestinalis: 10 reactions and 11 genes.

1. Acetyl Coenzyme A C-Acetyltransferase, EC 2.3.1.9
   2 Acetyl-CoA <=> Acetoacetyl-CoA + CoA  (cytoplasm)
   Genes: 536231.5.peg.37 or 536231.5.peg.37

2. anthranilate synthase, EC 4.1.3.27
   chorismate + L-glutamine => anthranilate + L-glutamate(1-) + H+ + pyruvate  (cytoplasm)
   Genes: 536231.5.peg.753 and 536231.5.peg.754

3. anthranilate phosphoribosyltransferase, EC 2.4.2.18
   anthranilate + 5-Phospho-alpha-D-ribose 1-diphosphate => Diphosphate + N-(5-Phospho-D-ribosyl)anthranilate  (cytoplasm)
   Genes: 536231.5.peg.748

4. phosphoribosylanthranilate isomerase, EC 5.3.1.24
   N-(5-Phospho-D-ribosyl)anthranilate <=> 1-(2-Carboxyphenylamino)-1-deoxy-D-ribulose 5-phosphate  (cytoplasm)
   Genes: 536231.5.peg.751

5. indole-3-glycerol-phosphate synthase, EC 4.1.1.48
   1-(2-Carboxyphenylamino)-1-deoxy-D-ribulose 5-phosphate + H+ => C-(3-Indolyl)-glycerol 3-phosphate + CO2 + H2O  (cytoplasm)
   Genes: 536231.5.peg.752

6. tryptophan synthase (indoleglycerol phosphate), EC 4.2.1.20
   C-(3-Indolyl)-glycerol 3-phosphate + L-serine => Glyceraldehyde 3-phosphate + H2O + L-tryptophan  (cytoplasm)
   Genes: 536231.5.peg.1539 or (536231.5.peg.749 and 536231.5.peg.750)

7. tryptophan transaminase, EC 2.6.1.27
   2-Oxoglutarate + L-tryptophan <=> L-glutamate(1-) + Indolepyruvate  (cytoplasm)
   Genes: 536231.5.peg.108 or 536231.5.peg.2803

8. tryptophan synthase (indoleglycerol phosphate), EC 4.1.2.8, 4.2.1.20
   C-(3-Indolyl)-glycerol 3-phosphate => Glyceraldehyde 3-phosphate + Indole  (cytoplasm)
   Genes: 536231.5.peg.1539 or (536231.5.peg.749 and 536231.5.peg.750)

9. tryptophan synthase (indole), EC 4.2.1.122, 4.2.1.20
   Indole + L-serine => H2O + L-tryptophan  (cytoplasm)
   Genes: 536231.5.peg.1539 or (536231.5.peg.749 and 536231.5.peg.750)

10. anthranilate synthase 2, EC 4.1.3.27
   chorismate + Ammonium => anthranilate + H2O + H+ + pyruvate  (cytoplasm)
   Genes: 536231.5.peg.753 and 536231.5.peg.754

Subsystem: Tryptophan metabolism